Pathway: One carbon pool by folate - Francisella philomiragia subsp. philomiragia ATCC 25017
KEGG pathway fph00670
Organism: Francisella philomiragia subsp. philomiragia ATCC 25017 (Prokaryotes > Bacteria > other Gammaproteobacteria > Francisella)
The steps and any description are KEGG's general ones. This genome's genes are matched to them by orthology.
Class: Metabolism > Metabolism of cofactors and vitamins

## C1-unit interconversion, prokaryotes (module M00140, partly present)
Step 1: Tetrahydrofolate <=> 5,10-Methylenetetrahydrofolate. 5,10-Methylenetetrahydrofolate + Glycine + H2O <=> Tetrahydrofolate + L-Serine (R00945, EC 2.1.2.1). Catalysed by glycine hydroxymethyltransferase: Fphi_1424.
Step 2: 5,10-Methylenetetrahydrofolate <=> 5,10-Methenyltetrahydrofolate. 5,10-Methylenetetrahydrofolate + NADP+ <=> 5,10-Methenyltetrahydrofolate + NADPH (R01220, EC 1.5.1.5). Catalysed by methylenetetrahydrofolate dehydrogenase (NADP+) / methenyltetrahydrofolate cyclohydrolase: Fphi_0420.
Step 3: 5,10-Methenyltetrahydrofolate <=> 10-Formyltetrahydrofolate. 5,10-Methenyltetrahydrofolate + H2O <=> 10-Formyltetrahydrofolate + H+ (R01655, EC 3.5.4.9). Catalysed by methylenetetrahydrofolate dehydrogenase (NADP+) / methenyltetrahydrofolate cyclohydrolase: Fphi_0420.
Step 4: 10-Formyltetrahydrofolate <=> Tetrahydrofolate. Reaction R00943. No gene is listed for this step.

## Further reactions
* Betaine => N,N-Dimethylglycine. Betaine + L-Homocysteine <=> N,N-Dimethylglycine + L-Methionine (R02821, EC 2.1.1.5). Catalysed by betaine-homocysteine S-methyltransferase: Fphi_0698.
* L-Methionine => S-Adenosyl-L-methionine. Orthophosphate + Diphosphate + S-Adenosyl-L-methionine <=> ATP + L-Methionine + H2O (R00177, EC 2.5.1.6). Catalysed by S-adenosylmethionine synthetase: Fphi_1051.
* Tetrahydrofolate <=> 5,10-Methylenetetrahydrofolate. [Protein]-S8-aminomethyldihydrolipoyllysine + Tetrahydrofolate <=> Dihydrolipoylprotein + 5,10-Methylenetetrahydrofolate + Ammonia (R04125, EC 2.1.2.10). Catalysed by glycine cleavage system T protein (aminomethyltransferase): Fphi_0340.
* 5,10-Methylenetetrahydrofolate <=> Dihydrofolate. dUMP + 5,10-Methylenetetrahydrofolate <=> Dihydrofolate + dTMP (R02101, EC 2.1.1.45). Catalysed by thymidylate synthase: Fphi_1432.
* Dihydrofolate <=> Tetrahydrofolate. Tetrahydrofolate + NAD+ <=> Dihydrofolate + NADH + H+ (R00936, EC 1.5.1.3). Catalysed by dihydrofolate reductase: Fphi_0600.
* Dihydrofolate <=> Tetrahydrofolate. Tetrahydrofolate + NADP+ <=> Dihydrofolate + NADPH + H+ (R00939, EC 1.5.1.3). Catalysed by dihydrofolate reductase: Fphi_0600.
* 5,10-Methenyltetrahydrofolate => Folinic acid. Folinic acid <=> 5,10-Methenyltetrahydrofolate + H2O (R02300, EC 2.1.2.10). Catalysed by glycine cleavage system T protein (aminomethyltransferase): Fphi_0340.
* Folinic acid => 5,10-Methenyltetrahydrofolate. ATP + Folinic acid + H+ <=> ADP + Orthophosphate + 5,10-Methenyltetrahydrofolate (R02301, EC 6.3.3.2). Catalysed by 5-formyltetrahydrofolate cyclo-ligase: Fphi_1441.
* 5,10-Methenyltetrahydrofolate => Tetrahydrofolate. 5'-Phosphoribosylglycinamide + 5,10-Methenyltetrahydrofolate + H2O <=> 5'-Phosphoribosyl-N-formylglycinamide + Tetrahydrofolate (R04326, EC 2.1.2.2). Catalysed by phosphoribosylglycinamide formyltransferase 1: Fphi_0417.
* 10-Formyltetrahydrofolate => Tetrahydrofolate. 10-Formyltetrahydrofolate + H2O <=> Formate + Tetrahydrofolate (R00944, EC 3.5.1.10). Catalysed by formyltetrahydrofolate deformylase: Fphi_0213.
* 10-Formyltetrahydrofolate <=> Tetrahydrofolate. 10-Formyltetrahydrofolate + 5'-Phosphoribosylglycinamide <=> Tetrahydrofolate + 5'-Phosphoribosyl-N-formylglycinamide (R04325, EC 2.1.2.2). Catalysed by phosphoribosylglycinamide formyltransferase 1: Fphi_0417.
* 10-Formyltetrahydrofolate <=> Tetrahydrofolate. 10-Formyltetrahydrofolate + 1-(5'-Phosphoribosyl)-5-amino-4-imidazolecarboxamide <=> Tetrahydrofolate + 1-(5'-Phosphoribosyl)-5-formamido-4-imidazolecarboxamide (R04560, EC 2.1.2.3). Catalysed by phosphoribosylaminoimidazolecarboxamide formyltransferase / IMP cyclohydrolase: Fphi_0648.
* Folate => Tetrahydrofolate. Tetrahydrofolate + 2 NAD+ <=> Folate + 2 NADH + 2 H+ (R00937, EC 1.5.1.3). Catalysed by dihydrofolate reductase: Fphi_0600.
* Folate => Tetrahydrofolate. Tetrahydrofolate + 2 NADP+ <=> Folate + 2 NADPH + 2 H+ (R00940, EC 1.5.1.3). Catalysed by dihydrofolate reductase: Fphi_0600.
* Folate <=> Dihydrofolate. Dihydrofolate + NAD+ <=> Folate + NADH + H+ (R02235, EC 1.5.1.3). Catalysed by dihydrofolate reductase: Fphi_0600.
* Folate <=> Dihydrofolate. Dihydrofolate + NADP+ <=> Folate + NADPH + H+ (R02236, EC 1.5.1.3). Catalysed by dihydrofolate reductase: Fphi_0600.

## Other genes on the map
* Fphi_0338: Glycine dehydrogenase (decarboxylating) [K00282; EC 1.4.4.2]
* Fphi_0337: Glycine dehydrogenase (decarboxylating) [K00283; EC 1.4.4.2]
* Fphi_1187: pyruvate dehydrogenase complex, E3 component, dihydrolipoamide dehydrogenase [K00382; EC 1.8.1.4]
* Fphi_0113: glycine cleavage system protein H [K02437]
* Fphi_0339: glycine cleavage system H protein (lipoate-binding) [K02437]

## Modules complete in this genome
* Glycine cleavage system (M00621)
